Pantothenate and CoA biosynthesis in Limosilactobacillus reuteri
Subsystem of Lactobacillus reuteri strain 1366 (Tjmoutinho/Lactobacillus), a genome-scale metabolic model of Limosilactobacillus reuteri. It holds 12 reactions and 12 genes.
The model file names no subsystems; reactions are grouped by the subsystem or pathway that their identifiers have in BiGG, VMH, KEGG or MetaCyc, so a group may be only a fragment of its pathway.

1. 2,3-Dihydroxy-3-methylbutanoate hydro-lyase (rxn00898_c), EC 4.2.1.9
   2,3-Dihydroxy-isovalerate -> H2O + 3-Methyl-2-oxobutanoate  (cytosol)
   Genes: 1598_._291_._peg_._815

2. 5,10-Methylenetetrahydrofolate:3-methyl-2-oxobutanoate hydroxymethyltransferase (rxn00912_c), EC 2.1.2.11
   H2O + 3-Methyl-2-oxobutanoate + 5-10-Methylenetetrahydrofolate <-> Tetrahydrofolate + 2-Dehydropantoate  (cytosol)
   Genes: 1598_._291_._peg_._463

3. (R)-Pantoate:NADP+ 2-oxidoreductase (rxn01790_c), EC 1.1.1.169
   NADP + Pantoate <-> NADPH + H+ + 2-Dehydropantoate  (cytosol)
   Genes: (1598_._291_._peg_._1660 or 1598_._291_._peg_._1661 or 1598_._291_._peg_._1698 or 1598_._291_._peg_._1909 or 1598_._291_._peg_._367 or 1598_._291_._peg_._368) or (1598_._291_._peg_._1660 or 1598_._291_._peg_._1661 or 1598_._291_._peg_._1698 or 1598_._291_._peg_._1909 or 1598_._291_._peg_._367 or 1598_._291_._peg_._368)

4. ATP:pantothenate 4'-phosphotransferase (rxn12510_c), EC 2.7.1.33
   ATP + PAN <-> ADP + H+ + 4-phosphopantothenate  (cytosol)
   Genes: 1598_._291_._peg_._1998 or 1598_._291_._peg_._1998

5. (R)-4'-Phosphopantothenate:L-cysteine ligase (rxn09177_c), EC 6.3.2.5
   CTP + L-Cysteine + 4-phosphopantothenate -> PPi + CMP + 2 H+ + (R)-4'-Phosphopantothenoyl-L-cysteine  (cytosol)
   Genes: 1598_._291_._peg_._920

6. ATP:pantothenate 4'-phosphotransferase (rxn03047_c), EC 2.7.1.33
   ATP + N-Pantothenoylcysteine <-> ADP + H+ + (R)-4'-Phosphopantothenoyl-L-cysteine  (cytosol)
   Genes: 1598_._291_._peg_._1998

7. N-[(R)-4'-Phosphopantothenoyl]-L-cysteine carboxy-lyase (rxn02341_c), EC 4.1.1.36
   H+ + (R)-4'-Phosphopantothenoyl-L-cysteine -> CO2 + Phosphopantetheine  (cytosol)
   Genes: 1598_._291_._peg_._920 and 1598_._291_._peg_._920

8. ATP:pantetheine-4'-phosphate adenylyltransferase (rxn02175_c), EC 2.7.7.3
   ATP + Phosphopantetheine <-> PPi + Dephospho-CoA  (cytosol)
   Genes: 1598_._291_._peg_._313

9. ATP:dephospho-CoA 3'-phosphotransferase (rxn00100_c), EC 2.7.1.24
   ATP + Dephospho-CoA -> ADP + CoA + H+  (cytosol)
   Genes: 1598_._291_._peg_._574

10. ATP:pantothenate 4'-phosphotransferase (rxn02128_c), EC 2.7.1.33, 2.7.1.34
   ATP + Pantetheine <-> ADP + H+ + Phosphopantetheine  (cytosol)
   Genes: 1598_._291_._peg_._1998

11. (R)-4'-Phosphopantothenate:L-cysteine ligase (rxn12512_c), EC 6.3.2.5, 6.3.2.51
   ATP + L-Cysteine + 4-phosphopantothenate -> PPi + AMP + 2 H+ + (R)-4'-Phosphopantothenoyl-L-cysteine  (cytosol)
   Genes: 1598_._291_._peg_._920

12. CoA:apo-[acyl-carrier-protein] pantetheinephosphotransferase (rxn06023_c), EC 2.7.8.-, 2.7.8.7
   CoA + apo-ACP -> Adenosine 3-5-bisphosphate + ACP  (cytosol)